One subsystem of gel_reference_model (margu2/iGEL604-GEM), a genome-scale metabolic model of an organism or community that the file does not name: 15 reactions and 16 genes.

1. alpha-D-Glucose aldose-ketose-isomerase, EC 5.3.1.5
   alpha-D-Glucose <=> D-Fructose  (system)
   Genes: IB49_01375
   Note: Included by getKEGGModelForOrganism (without HMMs)

2. ATP:D-fructose 6-phosphotransferase, EC 2.7.1.1, 2.7.1.4
   ATP + D-Fructose <=> ADP + beta-D-Fructose 6-phosphate  (system)
   Genes: IB49_08420
   Note: Included by getKEGGModelForOrganism (without HMMs)

3. D-mannose-6-phosphate aldose-ketose-isomerase, EC 5.3.1.8
   D-Mannose 6-phosphate <=> beta-D-Fructose 6-phosphate  (system)
   Genes: IB49_09935
   Note: Included by getKEGGModelForOrganism (without HMMs)

4. D-Mannitol-1-phosphate:NAD+ 5-oxidoreductase, EC 1.1.1.17
   NAD+ + D-Mannitol 1-phosphate <=> NADH + H+ + beta-D-Fructose 6-phosphate  (system)
   Genes: IB49_01720
   Note: Included by getKEGGModelForOrganism (without HMMs)

5. ATP:D-fructose-6-phosphate 1-phosphotransferase, EC 2.7.1.11
   ATP + beta-D-Fructose 6-phosphate <=> ADP + beta-D-Fructose 1,6-bisphosphate  (system)
   Genes: IB49_05585
   Note: Included by getKEGGModelForOrganism (without HMMs)

6. beta-D-fructose-1,6-bisphosphate D-glyceraldehyde-3-phosphate-lyase (glycerone-phosphate-forming), EC 4.1.2.13
   beta-D-Fructose 1,6-bisphosphate <=> Glycerone phosphate + D-Glyceraldehyde 3-phosphate  (system)
   Genes: IB49_09485
   Note: Included by getKEGGModelForOrganism (without HMMs)

7. D-glyceraldehyde-3-phosphate aldose-ketose-isomerase, EC 5.3.1.1
   D-Glyceraldehyde 3-phosphate <=> Glycerone phosphate  (system)
   Genes: IB49_07360
   Note: Included by getKEGGModelForOrganism (without HMMs)

8. D-fructose 1-phosphate D-glyceraldehyde-3-phosphate-lyase, EC 4.1.2.13
   D-Fructose 1-phosphate <=> Glycerone phosphate + D-Glyceraldehyde  (system)
   Genes: IB49_09485
   Note: Included by getKEGGModelForOrganism (without HMMs)

9. ATP:D-fructose-1-phosphate 6-phosphotransferase, EC 2.7.1.56
   ATP + D-Fructose 1-phosphate <=> ADP + beta-D-Fructose 1,6-bisphosphate  (system)
   Genes: IB49_01215
   Note: Included by getKEGGModelForOrganism (without HMMs)

10. beta-D-Fructose 1,6-bisphosphate 1-phosphohydrolase, EC 3.1.3.11
   H2O + beta-D-Fructose 1,6-bisphosphate <=> Orthophosphate + beta-D-Fructose 6-phosphate  (system)
   Genes: IB49_09470
   Note: Included by getKEGGModelForOrganism (without HMMs)

11. protein-N(pi)-phosphohistidine:D-fructose 1-phosphotransferase, EC 2.7.1.202
   D-Fructose + Protein N(pi)-phospho-L-histidine <=> Protein histidine + D-Fructose 1-phosphate  (system)
   Genes: IB49_01210
   Note: Included by getKEGGModelForOrganism (without HMMs)

12. protein-N(pi)-phosphohistidine:mannitol 1-phosphotransferase, EC 2.7.1.197
   Mannitol + Protein N(pi)-phospho-L-histidine <=> Protein histidine + D-Mannitol 1-phosphate  (system)
   Genes: IB49_01725 or IB49_01740
   Note: Included by getKEGGModelForOrganism (without HMMs)

13. D-mannose 6-phosphate 1,6-phosphomutase, EC 5.4.2.8
   D-Mannose 6-phosphate <=> D-Mannose 1-phosphate  (system)
   Genes: IB49_12195
   Note: Included by getKEGGModelForOrganism (without HMMs)

14. GTP:alpha-D-mannose-1-phosphate guanylyltransferase, EC 2.7.7.13
   GTP + D-Mannose 1-phosphate <=> Diphosphate + GDP-mannose  (system)
   Genes: IB49_12180 or IB49_09090
   Note: Included by getKEGGModelForOrganism (without HMMs)

15. D-allose-6-phosphate aldose-ketose-isomerase, EC 5.3.1.6
   D-Allose 6-phosphate <=> D-Allulose 6-phosphate  (system)
   Genes: IB49_09400
   Note: Included by getKEGGModelForOrganism (without HMMs)

Genes: IB49_08420, IB49_01375, IB49_12180, IB49_09090, IB49_07360, IB49_09485, IB49_12195, IB49_09935, IB49_01215, IB49_01720, IB49_01725, IB49_01740, IB49_01210, IB49_05585, IB49_09470, IB49_09400

Subsystem: Fructose and mannose metabolism